AGORA2 Escherichia coli TW11039: Fatty acid oxidation
Organism: Escherichia coli TW11039
10 reactions and 10 genes.

- Acetyl-CoA + Butanoyl-CoA <=> 3-Oxohexanoyl-CoA + CoA in the cytosol. acetyl-CoA C-acyltransferase (butanoyl-CoA) (r) (EC 2.3.1.16), encoded by (ECTW11039_RS25165 or ECTW11039_RS10180) or (ECTW11039_RS10180 or ECTW11039_RS07615 or ECTW11039_RS25165).
- Acetyl-CoA + Hexanoyl-CoA (n-C6:0CoA) <=> 3-Oxooctanoyl-CoA + CoA in the cytosol. acetyl-CoA C-acyltransferase (hexanoyl-CoA) (r) (EC 2.3.1.16), encoded by ECTW11039_RS25165 or ECTW11039_RS10180.
- Acetyl-CoA + Octanoyl-CoA (n-C8:0CoA) <=> 3-Oxodecanoyl-CoA + CoA in the cytosol. acetyl-CoA C-acyltransferase (octanoyl-CoA) (r) (EC 2.3.1.16), encoded by ECTW11039_RS25165 or ECTW11039_RS10180.
- Acetyl-CoA + Decanoyl-CoA (n-C10:0CoA) <=> 3-Oxododecanoyl-CoA + CoA in the cytosol. acetyl-CoA C-acyltransferase (decanoyl-CoA) (r) (EC 2.3.1.16), encoded by ECTW11039_RS25165 or ECTW11039_RS10180.
- Acetyl-CoA + Dodecanoyl-CoA (n-C12:0CoA) <=> 3-Oxotetradecanoyl-CoA + CoA in the cytosol. acetyl-CoA C-acyltransferase (dodecanoyl-CoA) (r) (EC 2.3.1.16), encoded by ECTW11039_RS10180 or ECTW11039_RS25165.
- Acetyl-CoA + Tetradecanoyl-CoA (n-C14:0CoA) <=> 3-oxopalmitoyl-CoA(4-) + CoA in the cytosol. acetyl-CoA C-acyltransferase (tetradecanoyl-CoA) (r) (EC 2.3.1.16), encoded by ECTW11039_RS10180 or ECTW11039_RS25165.
- acyl carrier protein + Acetyl-CoA <=> Acetyl-ACP + CoA in the cytosol. Acetyl Coenzyme A Acp Transacylase (EC 2.3.1.38), encoded by (ECTW11039_RS18565 or ECTW11039_RS17490) and ECTW11039_RS17510.
- gamma-butyrobetainyl-CoA + NAD+ <=> crotonobetainyl-CoA + H+ + NADH in the cytosol. Butyrobetainyl-CoA conversion to crotonobetainyl-CoA, no gene assigned.
- L-Carnitine + crotonobetainyl-CoA <=> L-Carnitinyl-CoA + crotonobetaine in the cytosol. crotonobetainyl-CoA: carnitine CoA transferase (EC 2.8.3.21), encoded by ECTW11039_RS24325.
- acyl carrier protein + Malonyl-CoA <=> CoA + Malonyl-[acyl-carrier protein] in the cytosol. Malonyl Coenzyme A-Acp Transacylase (EC 2.3.1.85), encoded by ECTW11039_RS17505 or ECTW11039_RS30530 or ECTW11039_RS18560.

Genes: ECTW11039_RS25165, ECTW11039_RS10180, ECTW11039_RS07615, ECTW11039_RS18565, ECTW11039_RS17490, ECTW11039_RS17510, ECTW11039_RS24325, ECTW11039_RS17505, ECTW11039_RS30530, ECTW11039_RS18560